One subsystem of BP (cumbof/muODE), a genome-scale metabolic model of an organism or community that the file does not name: 12 reactions and 2 genes.

- L-Tyrosine + 4-methylthio 2-oxobutyrate ⇌ L-Methionine + p-hydroxyphenylpyruvate in the cytosol. methionine aminotransferase (EC 2.6.1.1, 2.6.1.57, 2.6.1.5, 2.6.1.27), encoded by ABXX02000001_1_366 or ABXX02000001_1_416.
- L-Glutamate + 4-methylthio 2-oxobutyrate ⇌ 2-Oxoglutarate + L-Methionine in the cytosol. 2-keto-4-methylthiobutyrate transamination (EC 2.6.1.1, 2.6.1.57, 2.6.1.27), encoded by ABXX02000001_1_366 or ABXX02000001_1_416.
- 2-Oxoglutarate + L-Aspartate ⇌ L-Glutamate + Oxaloacetate in the cytosol. L-Aspartate:2-oxoglutarate aminotransferase (EC 2.6.1.1, 2.6.1.57, 2.6.1.27), encoded by ABXX02000001_1_366 or ABXX02000001_1_416.
- 2-Oxoglutarate + L-Tryptophan ⇌ L-Glutamate + Indolepyruvate in the cytosol. L-Tryptophan:2-oxoglutarate aminotransferase (EC 2.6.1.1, 2.6.1.57, 2.6.1.27), encoded by ABXX02000001_1_366 or ABXX02000001_1_416.
- 2-Oxoglutarate + L-Phenylalanine ⇌ L-Glutamate + Phenylpyruvate in the cytosol. L-Phenylalanine:2-oxoglutarate aminotransferase (EC 2.6.1.1, 2.6.1.57, 2.6.1.27), encoded by ABXX02000001_1_366 or ABXX02000001_1_416.
- 2-Oxoglutarate + L-Tyrosine ⇌ L-Glutamate + p-hydroxyphenylpyruvate in the cytosol. L-Tyrosine:2-oxoglutarate aminotransferase (EC 2.6.1.1, 2.6.1.57, 2.6.1.27), encoded by ABXX02000001_1_366 or ABXX02000001_1_416.
- 2-Oxoglutarate + L-Cysteine ⇌ L-Glutamate + Mercaptopyruvate in the cytosol. L-Cysteine:2-oxoglutarate aminotransferase (EC 2.6.1.1, 2.6.1.57, 2.6.1.27), encoded by ABXX02000001_1_366 or ABXX02000001_1_416.
- 2-Oxoglutarate + L-Cysteate ⇌ L-Glutamate + 3-Sulfopyruvate in the cytosol. L-Cysteate:2-oxoglutarate aminotransferase (EC 2.6.1.1, 2.6.1.57, 2.6.1.27), encoded by ABXX02000001_1_366 or ABXX02000001_1_416.
- 2-Oxoglutarate + 3-Sulfinoalanine ⇌ L-Glutamate + 3-Sulfinopyruvate in the cytosol. 3-Sulfino-L-alanine:2-oxoglutarate aminotransferase (EC 2.6.1.1, 2.6.1.57, 2.6.1.27), encoded by ABXX02000001_1_366 or ABXX02000001_1_416.
- 2-Oxoglutarate + 5-Hydroxy-L-tryptophan ⇌ L-Glutamate + 5-Hydroxyindolepyruvate in the cytosol. 5-Hydroxy-L-tryptophan:2-oxoglutarate aminotransferase (EC 2.6.1.1, 2.6.1.57, 2.6.1.27), encoded by ABXX02000001_1_366 or ABXX02000001_1_416.
- 2-Oxoglutarate + (2S,4R)-2-amino-4-hydroxypentanedioate ⇌ L-Glutamate + (2R)-2-hydroxy-4-oxopentanedioate in the cytosol. L-erythro-4-Hydroxyglutamate:2-oxoglutarate aminotransferase (EC 2.6.1.1, 2.6.1.57, 2.6.1.27), encoded by ABXX02000001_1_366 or ABXX02000001_1_416.
- Oxaloacetate + Pretyrosine ⇌ L-Aspartate + Prephenate in the cytosol. L-arogenate:2-oxoglutarate aminotransferase (EC 2.6.1.1, 2.6.1.57, 2.6.1.27), encoded by ABXX02000001_1_366 or ABXX02000001_1_416.

Genes: ABXX02000001_1_366, ABXX02000001_1_416

Subsystem: L-tyrosine biosynthesis I